2,3--i-trans-/i--flavanols biosynthesis in Arabidopsis thaliana
Subsystem of ARA (lmarmiesse/TIMViz), a genome-scale metabolic model of Arabidopsis thaliana. It holds 3 reactions and 1 gene.

1. RXN-9720 (RXN_9720), EC 1.17.1.3
   H+ + NADPH + leucodelphinidin → gallocatechin + H2O + NADP+  (cytosol)
   Genes: BAN

2. RXN-1481 (RXN_1481), EC 1.17.1.3
   H+ + NADPH + leucopelargonidin → afzelechin + H2O + NADP+  (cytosol)
   Genes: BAN

3. RXN-1484 (RXN_1484), EC 1.17.1.3
   H+ + NADPH + leucocyanidin → H2O + (+)-catechin + NADP+  (cytosol)
   Genes: BAN